One subsystem of AGORA2 Escherichia coli STEC S1191, a genome-scale metabolic model of Escherichia coli STEC S1191, version 2.01: 12 reactions and 7 genes.

- cytosine + H2O + H+ → Ammonium + uracil in the cytosol. Cytosine Deaminase (EC 3.5.4.1), encoded by BC61_RS20335.
- phosphate + Uridine ⇌ alpha-D-Ribose 1-phosphate + uracil in the cytosol. Pyrimidine-Nucleoside Phosphorylase (Uracil) (EC 2.4.2.2, 2.4.2.3), encoded by BC61_RS02190.
- dUTP + H2O → dUMP + H+ + Diphosphate in the cytosol. DUTP Diphosphatase (EC 3.6.1.-, 3.6.1.23, 3.6.1.9), encoded by BC61_RS03050.
- dUMP + H2O → Deoxyuridine + phosphate in the cytosol. 5-Nucleotidase (dUMP) (EC 3.1.3.5, 3.1.3.89), encoded by BC61_RS19650 or BC61_RS06980.
- 5-Methylcytosine + H2O + H+ → Ammonium + Thymine in the cytosol. 5-Methylcytosine aminohydrolase (EC 3.5.4.1), encoded by BC61_RS20335.
- phosphate + Thymidine ⇌ 2-Deoxy-D-ribose 1-phosphate + Thymine in the cytosol. Thymidine Phosphorylase (EC 2.4.2.2, 2.4.2.4), encoded by BC61_RS22040.
- H2O + UMP → phosphate + Uridine in the cytosol. 5-Nucleotidase (UMP) (EC 3.1.3.5), encoded by BC61_RS19650.
- dCMP + H2O → Deoxycytidine + phosphate in the cytosol. 5-Nucleotidase (dCMP) (EC 3.1.3.5, 3.1.3.89), encoded by BC61_RS19650.
- Deoxycytidine + H2O + H+ → Deoxyuridine + Ammonium in the cytosol. Deoxycytidine Deaminase (EC 3.5.4.5), encoded by BC61_RS10145.
- CMP + H2O → Cytidine + phosphate in the cytosol. 5-Nucleotidase (CMP) (EC 3.1.3.5, 3.1.3.91), encoded by BC61_RS19650.
- Cytidine + H2O + H+ → Ammonium + Uridine in the cytosol. Cytidine Deaminase (EC 3.5.4.5), encoded by BC61_RS10145.
- dTMP + H2O → phosphate + Thymidine in the cytosol. 5-Nucleotidase (dTMP) (EC 3.1.3.35, 3.1.3.5, 3.1.3.89), encoded by BC61_RS19650.

Genes: BC61_RS20335, BC61_RS10145, BC61_RS03050, BC61_RS19650, BC61_RS06980, BC61_RS02190, BC61_RS22040

Subsystem: Pyrimidine catabolism